One subsystem of Lactobacillus plantarum 16 (Tjmoutinho/Lactobacillus), a genome-scale metabolic model of Lactiplantibacillus plantarum 16: 3 reactions and 2 genes.
The model file names no subsystems; reactions are grouped by the subsystem or pathway that their identifiers have in BiGG, VMH, KEGG or MetaCyc, so a group may be only a fragment of its pathway.

reaction | equation | compartment | EC | gene rule | PMID
Acylamide aminohydrolase | H2O + Benzamide -> NH3 + Benzoate | cytosol | 3.5.1.4 | 1327988_._3_._peg_._394 | -
rxn03721 | H2O + DNTP <-> H+ + PNP + DETP | cytosol | 3.1.8.1 | 1327988_._3_._peg_._575 | -
rxn03837 | H2O + Paraoxon <-> H+ + PNP + Diethylphosphoric acid | cytosol | 3.1.8.1 | 1327988_._3_._peg_._575 | -

Genes: 1327988_._3_._peg_._394, 1327988_._3_._peg_._575

Subsystem: Aminobenzoate degradation